Lactobacillus brevis strain G101 (Tjmoutinho/Lactobacillus): Pentose phosphate pathway
Organism: Levilactobacillus brevis
16 reactions and 23 genes.
The model file names no subsystems; reactions are grouped by the subsystem or pathway that their identifiers have in BiGG, VMH, KEGG or MetaCyc, so a group may be only a fragment of its pathway.

- ATP + D-Ribose <-> ADP + H+ + ribose-5-phosphate in the cytosol. ATP:D-ribose 5-phosphotransferase (EC 2.7.1.15), encoded by 1580__SBML_DOTqSBML_DOT__peg_._1382 or 1580__SBML_DOTqSBML_DOT__peg_._2205.
- ATP + ribose-5-phosphate <-> AMP + H+ + PRPP in the cytosol. ATP:D-ribose-5-phosphate diphosphotransferase (EC 2.7.6.1), encoded by 1580__SBML_DOTqSBML_DOT__peg_._1391 or 1580__SBML_DOTqSBML_DOT__peg_._489.
- Glyceraldehyde3-phosphate + Sedoheptulose7-phosphate <-> ribose-5-phosphate + D-Xylulose5-phosphate in the cytosol. Sedoheptulose-7-phosphate:D-glyceraldehyde-3-phosphate glycolaldehyde transferase (EC 2.2.1.1), encoded by 1580__SBML_DOTqSBML_DOT__peg_._1381.
- Ribose 1-phosphate <-> ribose-5-phosphate in the cytosol. D-Ribose 1,5-phosphomutase (EC 5.4.2.2, 5.4.2.7), encoded by (1580__SBML_DOTqSBML_DOT__peg_._1538 or 1580__SBML_DOTqSBML_DOT__peg_._2033) or (1580__SBML_DOTqSBML_DOT__peg_._1479 or 1580__SBML_DOTqSBML_DOT__peg_._1885).
- D-Ribulose5-phosphate <-> D-Xylulose5-phosphate in the cytosol. D-Ribulose-5-phosphate 3-epimerase (EC 5.1.3.1), encoded by 1580__SBML_DOTqSBML_DOT__peg_._1023.
- Phosphate + D-Xylulose5-phosphate -> H2O + Glyceraldehyde3-phosphate + Acetylphosphate in the cytosol. D-Xylulose 5-phosphate D-glyceraldehyde-3-phosphate-lyase (adding phosphate; acetyl-phosphate-forming) (EC 4.1.2.22, 4.1.2.9), encoded by 1580__SBML_DOTqSBML_DOT__peg_._493.
- 2-Keto-3-deoxy-6-phosphogluconate <-> Pyruvate + Glyceraldehyde3-phosphate in the cytosol. 2-dehydro-3-deoxy-D-gluconate-6-phosphate D-glyceraldehyde-3-phosphate-lyase (EC 4.1.2.-, 4.1.2.14), encoded by (1580__SBML_DOTqSBML_DOT__peg_._131 or 1580__SBML_DOTqSBML_DOT__peg_._335) and (1580__SBML_DOTqSBML_DOT__peg_._131 or 1580__SBML_DOTqSBML_DOT__peg_._335).
- Glyceraldehyde3-phosphate + Sedoheptulose7-phosphate <-> D-fructose-6-phosphate + D-Erythrose4-phosphate in the cytosol. sedoheptulose-7-phosphate:D-glyceraldehyde-3-phosphate glyceronetransferase (EC 2.2.1.2), encoded by 1580__SBML_DOTqSBML_DOT__peg_._1235.
- deoxyribose-5-phosphate <-> Acetaldehyde + Glyceraldehyde3-phosphate in the cytosol. 2-deoxy-D-ribose-5-phosphate acetaldehyde-lyase (D-glyceraldehyde-3-phosphate-forming) (EC 4.1.2.4), encoded by 1580__SBML_DOTqSBML_DOT__peg_._1539.
- ATP + 2-keto-3-deoxygluconate <-> ADP + H+ + 2-Keto-3-deoxy-6-phosphogluconate in the cytosol. ATP:2-dehydro-3-deoxy-D-gluconate 6-phosphotransferase (EC 2.7.1.178, 2.7.1.45), encoded by 1580__SBML_DOTqSBML_DOT__peg_._1894 or 1580__SBML_DOTqSBML_DOT__peg_._2058.
- deoxyribose-1-phosphate <-> deoxyribose-5-phosphate in the cytosol. 2-Deoxy-D-ribose 1-phosphate 1,5-phosphomutase (EC 5.4.2.7), encoded by 1580__SBML_DOTqSBML_DOT__peg_._1538 or 1580__SBML_DOTqSBML_DOT__peg_._2033.
- ADP + H+ + deoxyribose-5-phosphate <-> ATP + Thyminose in the cytosol. Deoxyribokinase (EC 2.7.1.15), encoded by 1580__SBML_DOTqSBML_DOT__peg_._1382 or 1580__SBML_DOTqSBML_DOT__peg_._2205.
- ATP + GLCN <-> ADP + H+ + 6-Phospho-D-gluconate in the cytosol. ATP:D-Gluconate 6-phosphotransferase (EC 2.7.1.12), encoded by (1580__SBML_DOTqSBML_DOT__peg_._142 or 1580__SBML_DOTqSBML_DOT__peg_._1529) or (1580__SBML_DOTqSBML_DOT__peg_._142 or 1580__SBML_DOTqSBML_DOT__peg_._1529).
- NADP + 6-Phospho-D-gluconate -> NADPH + CO2 + D-Ribulose5-phosphate in the cytosol. 6-Phospho-D-gluconate:NADP+ 2-oxidoreductase (decarboxylating) (EC 1.1.1.351, 1.1.1.44), encoded by 1580__SBML_DOTqSBML_DOT__peg_._143 or 1580__SBML_DOTqSBML_DOT__peg_._84.
- NADP + beta-D-Glucose 6-phosphate <-> NADPH + H+ + 6-phospho-D-glucono-1-5-lactone in the cytosol. beta-D-Glucose-6-phosphate:NADP+ 1-oxoreductase (EC 1.1.1.49), encoded by 1580__SBML_DOTqSBML_DOT__peg_._87.
- H2O + 6-phospho-D-glucono-1-5-lactone -> H+ + 6-Phospho-D-gluconate in the cytosol. 6-Phospho-D-glucono-1,5-lactone lactonohydrolase (EC 3.1.1.31), encoded by 1580__SBML_DOTqSBML_DOT__peg_._1842.